Metabolic pathways - Myotis brandtii (Brandt's bat) (part 12 of 13)
KEGG pathway myb01100
Organism: Myotis brandtii (Brandt's bat) (Eukaryotes > Animals > Mammals > Chiroptera)
Derived from the reference map by orthology, which does not show that the pathway is active here.

[Further reactions]
5(S)-HPETE <=> 5(S)-HETE. 2 Glutathione + 5(S)-HPETE <=> Glutathione disulfide + 5(S)-HETE + H2O (R07034, EC 1.11.1.12). Catalysed by phospholipid-hydroperoxide glutathione peroxidase: 102247160, GPX4.
3-Mercaptolactate <=> Mercaptopyruvate. 3-Mercaptolactate + NAD+ <=> Mercaptopyruvate + NADH + H+ (R03104, EC 1.1.1.27). Catalysed by L-lactate dehydrogenase: 102242477, LDHA, LDHC, 102248680, LDHB, LDHAL6B.
N-Formyl-L-aspartate <=> L-Aspartate. N-Formyl-L-aspartate + H2O <=> Formate + L-Aspartate (R00526, EC 3.5.1.15). Catalysed by aspartoacylase: ASPA.
4-Trimethylammoniobutanal <=> 4-Trimethylammoniobutanoate. 4-Trimethylammoniobutanal + NAD+ + H2O <=> 4-Trimethylammoniobutanoate + NADH + H+ (R03283, EC 1.2.1.3, 1.2.1.47). Catalysed by aldehyde dehydrogenase (NAD+): ALDH16A1, ALDH1B1, ALDH2, ALDH3A2; aldehyde dehydrogenase family 9 member A1: ALDH9A1; aldehyde dehydrogenase family 7 member A1: ALDH7A1.
4-Trimethylammoniobutanoate <=> Carnitine. 4-Trimethylammoniobutanoate + 2-Oxoglutarate + Oxygen <=> Carnitine + Succinate + CO2 (R02397, EC 1.14.11.1). Catalysed by gamma-butyrobetaine dioxygenase: BBOX1 (102248153).
D-myo-Inositol 1,3-bisphosphate <=> Inositol 1-phosphate. D-myo-Inositol 1,3-bisphosphate + H2O <=> Inositol 1-phosphate + Orthophosphate (R03330, EC 3.1.3.64). Catalysed by myotubularin: MTM1.
Protein lysine <=> Procollagen 5-hydroxy-L-lysine. Protein lysine + 2-Oxoglutarate + Oxygen <=> Procollagen 5-hydroxy-L-lysine + Succinate + CO2 (R03376, EC 1.14.11.4). Catalysed by procollagen-lysine,2-oxoglutarate 5-dioxygenase 1: PLOD1 (102257428); procollagen-lysine,2-oxoglutarate 5-dioxygenase 2: PLOD2 (102259135); lysyl hydroxylase/galactosyltransferase/glucosyltransferase: PLOD3 (102249872).
Procollagen 5-hydroxy-L-lysine <=> 5-(D-Galactosyloxy)-L-lysine-procollagen. UDP-alpha-D-galactose + Procollagen 5-hydroxy-L-lysine <=> UDP + 5-(D-Galactosyloxy)-L-lysine-procollagen (R03380, EC 2.4.1.50). Catalysed by collagen beta-1,O-galactosyltransferase: COLGALT2 (102245948), COLGALT1 (102255507); lysyl hydroxylase/galactosyltransferase/glucosyltransferase: PLOD3.
L-Hydroxylysine <=> 5-Phosphooxy-L-lysine. GTP + L-Hydroxylysine <=> GDP + 5-Phosphooxy-L-lysine (R03378, EC 2.7.1.81). Catalysed by hydroxylysine kinase: HYKK (102242468).
5-Phosphooxy-L-lysine <=> L-2-Aminoadipate 6-semialdehyde. 5-Phosphooxy-L-lysine + H2O <=> L-2-Aminoadipate 6-semialdehyde + Ammonia + Orthophosphate (R10270, EC 4.2.3.134). Catalysed by 5-phosphonooxy-L-lysine phospho-lyase: PHYKPL (102249621).
1-(1-Alkenyl)-sn-glycero-3-phosphoethanolamine <=> sn-Glycero-3-phosphoethanolamine. 1-(1-Alkenyl)-sn-glycero-3-phosphoethanolamine + H2O <=> Aldehyde + sn-Glycero-3-phosphoethanolamine (R03415, EC 3.3.2.2). Catalysed by alkenylglycerophosphocholine hydrolase: 102239470, 102239989.
1D-myo-Inositol 3,4,5,6-tetrakisphosphate <=> 1D-myo-Inositol 1,3,4,5,6-pentakisphosphate. ATP + 1D-myo-Inositol 3,4,5,6-tetrakisphosphate <=> ADP + 1D-myo-Inositol 1,3,4,5,6-pentakisphosphate (R03479, EC 2.7.1.134). Catalysed by inositol-1,3,4-trisphosphate 5/6-kinase / inositol-tetrakisphosphate 1-kinase: ITPK1.
Phylloquinone <=> Vitamin K1 epoxide. Phylloquinone + Oxidized dithiothreitol + H2O <=> Vitamin K1 epoxide + Dithiothreitol (R03511, EC 1.17.4.4). Catalysed by vitamin-K-epoxide reductase (warfarin-sensitive): 102239240, VKORC1 (102239782), VKORC1L1 (102255608), 102259131.
Vitamin K1 epoxide <=> Phylloquinol. Gla protein + Vitamin K1 epoxide + H2O <=> Gla protein precursor + Phylloquinol + CO2 + Oxygen (R05144, EC 4.1.1.90). Catalysed by vitamin K-dependent gamma-carboxylase: GGCX (102242720).
2-Hydroxyglutarate <=> 2-Oxoglutarate. 2-Hydroxyglutarate + FAD <=> 2-Oxoglutarate + FADH2 (R03534, EC 1.1.99.2). Catalysed by 2-hydroxyglutarate dehydrogenase: L2HGDH (102238888).
Carbamate <=> Carbamoyl phosphate. ATP + Carbamate <=> ADP + Carbamoyl phosphate (R01395, EC 6.3.5.5). Catalysed by carbamoyl-phosphate synthase / aspartate carbamoyltransferase / dihydroorotase: CAD.
L-Selenocysteine <=> L-Alanine + Hydrogen selenide. L-Selenocysteine + Reduced acceptor <=> Hydrogen selenide + L-Alanine + Acceptor (R03599, EC 4.4.1.16). Catalysed by selenocysteine lyase: SCLY (102242534).
Hydrogen selenide <=> Selenophosphoric acid. ATP + Hydrogen selenide + H2O <=> AMP + Selenophosphoric acid + Orthophosphate (R03595, EC 2.7.9.3). Catalysed by selenide, water dikinase: 102244107, SEPHS1 (102244960), SEPHS2 (102244996), 102258007.
Selenophosphoric acid <=> L-Selenocysteinyl-tRNA(Sec). O-Phosphoseryl-tRNA(Sec) + Selenophosphoric acid + H2O <=> L-Selenocysteinyl-tRNA(Sec) + 2 Orthophosphate (R08224, EC 2.9.1.2). Catalysed by O-phospho-L-seryl-tRNASec:L-selenocysteinyl-tRNA synthase: SEPSECS (102249462).
(9Z,11E)-(13S)-13-Hydroperoxyoctadeca-9,11-dienoic acid <=> Linoleate. Linoleate + Oxygen <=> (9Z,11E)-(13S)-13-Hydroperoxyoctadeca-9,11-dienoic acid (R03626, EC 1.13.11.33). Catalysed by arachidonate 15-lipoxygenase: 102240358.
Linoleate <=> Phosphatidylcholine. Phosphatidylcholine + H2O <=> 1-Acyl-sn-glycero-3-phosphocholine + Linoleate (R07064, EC 3.1.1.4). Catalysed by secretory phospholipase A2: PLA2G12A, PLA2G3, PLA2G1B, PLA2G2C, PLA2G2D, PLA2G5, PLA2G2F, PLA2G2E, PLA2G2A, PLA2G12B, PLA2G10, 106725176; phospholipase B1, membrane-associated: PLB1; cytosolic phospholipase A2: PLA2G4D, PLA2G4F, PLA2G4A, PLA2G4E; calcium-independent phospholipase A2: PLA2G6; HRAS-like suppressor 3: 102240776, 102256179, 102256388, 102257959, 102258264.
Glutaminyl-tRNA <=> L-Glutamine. ATP + L-Glutamine + tRNA(Gln) <=> AMP + Diphosphate + Glutaminyl-tRNA (R03652, EC 6.1.1.18). Catalysed by glutaminyl-tRNA synthetase: QARS1 (102258519).
L-Dopachrome <=> 5,6-Dihydroxyindole-2-carboxylate (R03673, EC 5.3.3.12). Catalysed by dopachrome tautomerase: DCT (102258295).
5,6-Dihydroxyindole-2-carboxylate <=> 5,6-Indolequinone-2-carboxylic acid. 2 5,6-Dihydroxyindole-2-carboxylate + Oxygen <=> 2 5,6-Indolequinone-2-carboxylic acid + 2 H2O (R08965, EC 1.14.18.-). Catalysed by tyrosinase-related protein 1: TYRP1 (102255278).
5,6-Dihydroxyindole <=> Indole-5,6-quinone. 2 5,6-Dihydroxyindole + Oxygen <=> 2 Indole-5,6-quinone + 2 H2O (R04884, EC 1.14.18.1). Catalysed by tyrosinase: TYR.
2-Dehydro-3-deoxy-L-fuconate <=> L-Fuconate. L-Fuconate <=> 2-Dehydro-3-deoxy-L-fuconate + H2O (R03688, EC 4.2.1.68). Catalysed by L-fuconate dehydratase: ENOSF1 (102255550).
Aminoacetone <=> Methylglyoxal. Aminoacetone + H2O + Oxygen <=> Methylglyoxal + Ammonia + Hydrogen peroxide (R02529, EC 1.4.3.21, 1.4.3.4). Catalysed by monoamine oxidase: MAOA, MAOB; primary-amine oxidase: AOC2, AOC3, 102256114.
Linoleoyl-CoA <=> gamma-Linolenoyl-CoA. Linoleoyl-CoA + 2 Ferrocytochrome b5 + Oxygen + 2 H+ <=> gamma-Linolenoyl-CoA + 2 Ferricytochrome b5 + 2 H2O (R03814, EC 1.14.19.3). Catalysed by acyl-CoA 6-desaturase (Delta-6 desaturase): FADS2 (102261893).
Phylloquinone <=> Phylloquinol. Phylloquinone + NADH + H+ <=> Phylloquinol + NAD+ (R03816, EC 1.6.5.2). Catalysed by NAD(P)H dehydrogenase (quinone): 102263686, NQO1.
Tryparedoxin <=> Tryparedoxin disulfide. 2'-Deoxyribonucleoside diphosphate + Tryparedoxin disulfide + H2O <=> Ribonucleoside diphosphate + Tryparedoxin (R08363, EC 1.17.4.1). Catalysed by ribonucleoside-diphosphate reductase subunit M1: RRM1; ribonucleoside-diphosphate reductase subunit M2: RRM2B, RRM2.
Protein lysine <=> Protein N6-methyl-L-lysine. Protein lysine + S-Adenosyl-L-methionine <=> Protein N6-methyl-L-lysine + S-Adenosyl-L-homocysteine (R03875, EC 2.1.1.354, 2.1.1.355, 2.1.1.356, 2.1.1.357, 2.1.1.359, 2.1.1.360, 2.1.1.361, 2.1.1.364, 2.1.1.367, 2.1.1.370, 2.1.1.371, 2.1.1.60). Catalysed by [histone H3]-lysine9 N-methyltransferase (ecotropic virus integration site 1 protein): MECOM (102249519); [histone H3]-lysine4 N-trimethyltransferase ASH1L: ASH1L (102256394); [histone H3]-lysine4 N-trimethyltransferase MLL1: KMT2A (102246785); [histone H3]-lysine4 N-trimethyltransferase MLL2: KMT2D (102244965); [histone H3]-lysine4 N-trimethyltransferase MLL3: KMT2C (102246704); [histone H3]-lysine4 N-trimethyltransferase MLL5: KMT2E (102246410); [histone H3]-lysine9 N-trimethyltransferase SUV39H: SUV39H1 (102243180), SUV39H2 (102260054); [histone H3]-lysine9 N-trimethyltransferase EHMT: EHMT1 (102245485), EHMT2 (102263672); [histone H3]-lysine4 N-trimethyltransferase SETD1: SETD1A (102253255), SETD1B (102255512); [histone H3]-lysine36 N-trimethyltransferase: SETD2 (102260404); [histone H3]-lysine36 N-dimethyltransferase NSD2: NSD2 (102253280); [histone H3]-lysine4 N-dimethyltransferase / [histone H3]-lysine27 N-dimethyltransferase: NSD3 (102252817); [histone H3]-lysine4/36 N-trimethyltransferase SMYD: SMYD2 (102244915), SMYD3 (102247786), 102255643; [histone H3]-lysine79 N-trimethyltransferase: DOT1L (102240787); [histone H4]-lysine20 N-methyltransferase SETD8: 102240957, 102242179; [histone H3]-lysine27 N-trimethyltransferase EZH2: EZH2 (102246299); [histone H3]-lysine4 N-methyltransferase: SETD7 (102246482); [histone H3]-lysine9 N-trimethyltransferase PRDM2: PRDM2 (102249747); [histone H3]-lysine36 N-dimethyltransferase SETMAR: SETMAR (102261854); [histone H3]-lysine4 N-trimethyltransferase MLL4: KMT2B (102259087); [histone H3]-lysine36 N-dimethyltransferase NSD1: NSD1 (102257499); [histone H3]-lysine27 N-trimethyltransferase EZH1: EZH1 (102259730); [histone H3]-lysine9 N-trimethyltransferase SETDB2: SETDB2 (102248401); calmodulin-lysine N-methyltransferase: CAMKMT (102257077); [histone H4]-lysine20 N-methyltransferase PRDM6: PRDM6 (102255214); [histone H3]-lysine4 N-trimethyltransferase PRDM7/9: 102262117; [histone H3]-lysine9 N-methyltransferase: PRDM16 (102257120).
Protein N6-methyl-L-lysine <=> Protein N6,N6-dimethyl-L-lysine. S-Adenosyl-L-methionine + Protein N6-methyl-L-lysine <=> S-Adenosyl-L-homocysteine + Protein N6,N6-dimethyl-L-lysine (R04866, EC 2.1.1.354, 2.1.1.355, 2.1.1.356, 2.1.1.357, 2.1.1.359, 2.1.1.360, 2.1.1.362, 2.1.1.370, 2.1.1.371, 2.1.1.60). Catalysed by [histone H3]-lysine4 N-trimethyltransferase ASH1L: ASH1L; [histone H3]-lysine4 N-trimethyltransferase MLL1: KMT2A; [histone H3]-lysine4 N-trimethyltransferase MLL2: KMT2D; [histone H3]-lysine4 N-trimethyltransferase MLL3: KMT2C; [histone H3]-lysine4 N-trimethyltransferase MLL5: KMT2E; [histone H3]-lysine9 N-trimethyltransferase SUV39H: SUV39H1, SUV39H2; [histone H3]-lysine9 N-trimethyltransferase EHMT: EHMT1, EHMT2; [histone H3]-lysine4 N-trimethyltransferase SETD1: SETD1A, SETD1B; [histone H3]-lysine36 N-trimethyltransferase: SETD2; [histone H3]-lysine36 N-dimethyltransferase NSD2: NSD2; [histone H3]-lysine4 N-dimethyltransferase / [histone H3]-lysine27 N-dimethyltransferase: NSD3; [histone H3]-lysine4/36 N-trimethyltransferase SMYD: SMYD2, SMYD3, 102255643; [histone H3]-lysine79 N-trimethyltransferase: DOT1L; [histone H4]-N-methyl-L-lysine20 N-methyltransferase: KMT5B (102257692); [histone H3]-lysine27 N-trimethyltransferase EZH2: EZH2; [histone H3]-lysine9 N-trimethyltransferase PRDM2: PRDM2; [histone H3]-lysine36 N-dimethyltransferase SETMAR: SETMAR; [histone H3]-lysine4 N-trimethyltransferase MLL4: KMT2B; [histone H3]-lysine36 N-dimethyltransferase NSD1: NSD1; [histone H3]-lysine27 N-trimethyltransferase EZH1: EZH1; [histone H3]-lysine9 N-trimethyltransferase SETDB2: SETDB2; calmodulin-lysine N-methyltransferase: CAMKMT; [histone H3]-lysine4 N-trimethyltransferase PRDM7/9: 102262117.
Protein N6,N6-dimethyl-L-lysine <=> Protein N6,N6,N6-trimethyl-L-lysine. S-Adenosyl-L-methionine + Protein N6,N6-dimethyl-L-lysine <=> S-Adenosyl-L-homocysteine + Protein N6,N6,N6-trimethyl-L-lysine (R04867, EC 2.1.1.354, 2.1.1.355, 2.1.1.356, 2.1.1.359, 2.1.1.360, 2.1.1.366, 2.1.1.60). Catalysed by [histone H3]-lysine4 N-trimethyltransferase ASH1L: ASH1L; [histone H3]-lysine4 N-trimethyltransferase MLL1: KMT2A; [histone H3]-lysine4 N-trimethyltransferase MLL2: KMT2D; [histone H3]-lysine4 N-trimethyltransferase MLL3: KMT2C; [histone H3]-lysine4 N-trimethyltransferase MLL5: KMT2E; [histone H3]-lysine9 N-trimethyltransferase SUV39H: SUV39H1, SUV39H2; [histone H3]-lysine9 N-trimethyltransferase EHMT: EHMT1, EHMT2; [histone H3]-N6,N6-dimethyl-lysine9 N-methyltransferase: SETDB1 (102257713); [histone H3]-lysine4 N-trimethyltransferase SETD1: SETD1A, SETD1B; [histone H3]-lysine36 N-trimethyltransferase: SETD2; [histone H3]-lysine36 N-dimethyltransferase NSD2: NSD2; [histone H3]-lysine4 N-dimethyltransferase / [histone H3]-lysine27 N-dimethyltransferase: NSD3; [histone H3]-lysine4/36 N-trimethyltransferase SMYD: SMYD2, SMYD3, 102255643; [histone H3]-lysine79 N-trimethyltransferase: DOT1L; [histone H3]-lysine27 N-trimethyltransferase EZH2: EZH2; [histone H3]-lysine9 N-trimethyltransferase PRDM2: PRDM2; [histone H3]-lysine4 N-trimethyltransferase MLL4: KMT2B; [histone H3]-lysine36 N-dimethyltransferase NSD1: NSD1; [histone H3]-lysine27 N-trimethyltransferase EZH1: EZH1; [histone H3]-lysine9 N-trimethyltransferase SETDB2: SETDB2; calmodulin-lysine N-methyltransferase: CAMKMT; [histone H3]-lysine4 N-trimethyltransferase PRDM7/9: 102262117.
Glutaminyl-tRNA <=> L-Glutamyl-tRNA(Gln). Glutaminyl-tRNA + L-Glutamate + Orthophosphate + ADP <=> L-Glutamyl-tRNA(Gln) + L-Glutamine + ATP + H2O (R03905, EC 6.3.5.7). Catalysed by aspartyl-tRNA(Asn)/glutamyl-tRNA(Gln) amidotransferase subunit A: QRSL1 (102259481); aspartyl-tRNA(Asn)/glutamyl-tRNA(Gln) amidotransferase subunit B: GATB (102250441).
Chondroitin <=> Dermatan (R04104, EC 5.1.3.19). Catalysed by chondroitin-glucuronate 5-epimerase: DSE (102246837), DSEL (102261434).
3-Hydroxyisovaleryl-CoA <=> 3-Methylcrotonyl-CoA. 3-Hydroxyisovaleryl-CoA <=> 3-Methylcrotonyl-CoA + H2O (R04137, EC 4.2.1.17). Catalysed by enoyl-CoA hydratase: ECHS1; enoyl-CoA hydratase / 3-hydroxyacyl-CoA dehydrogenase / 3,2-trans-enoyl-CoA isomerase: EHHADH; enoyl-CoA hydratase / long-chain 3-hydroxyacyl-CoA dehydrogenase: HADHA.
2-Acyl-1-alkyl-sn-glycero-3-phosphate <=> 1-Alkyl-2-acylglycerol. 2-Acyl-1-alkyl-sn-glycero-3-phosphate + H2O <=> 1-Alkyl-2-acylglycerol + Orthophosphate (R04162, EC 3.1.3.4). Catalysed by phospholipid phosphatase: PLPP3, PLPP1, PLPP2.
Globoside <=> alpha-D-Galactosyl-(1->4)-beta-D-galactosyl-(1->4)-beta-D-glucosyl-(1<->1)-ceramide. alpha-D-Galactosyl-(1->4)-beta-D-galactosyl-(1->4)-beta-D-glucosyl-(1<->1)-ceramide + N-Acetyl-D-galactosamine <=> Globoside + H2O (R04184, EC 3.2.1.52). Catalysed by hexosaminidase: HEXB, HEXA.
alpha-D-Galactosyl-(1->4)-beta-D-galactosyl-(1->4)-beta-D-glucosyl-(1<->1)-ceramide <=> Lactosylceramide. alpha-D-Galactosyl-(1->4)-beta-D-galactosyl-(1->4)-beta-D-glucosyl-(1<->1)-ceramide + H2O <=> D-Galactose + Lactosylceramide (R03618, EC 3.2.1.22). Catalysed by alpha-galactosidase: GLA.
(2S,3S)-3-Hydroxy-2-methylbutanoyl-CoA <=> 2-Methylacetoacetyl-CoA. (2S,3S)-3-Hydroxy-2-methylbutanoyl-CoA + NAD+ <=> 2-Methylacetoacetyl-CoA + NADH + H+ (R04203, EC 1.1.1.178, 1.1.1.35). Catalysed by 3-hydroxyacyl-CoA dehydrogenase: HADH; enoyl-CoA hydratase / 3-hydroxyacyl-CoA dehydrogenase / 3,2-trans-enoyl-CoA isomerase: EHHADH; 3-hydroxyacyl-CoA dehydrogenase / 3-hydroxy-2-methylbutyryl-CoA dehydrogenase: 102241897.
(2S,3S)-3-Hydroxy-2-methylbutanoyl-CoA <=> 2-Methylbut-2-enoyl-CoA. (2S,3S)-3-Hydroxy-2-methylbutanoyl-CoA <=> 2-Methylbut-2-enoyl-CoA + H2O (R04204, EC 4.2.1.17). Catalysed by enoyl-CoA hydratase: ECHS1; enoyl-CoA hydratase / 3-hydroxyacyl-CoA dehydrogenase / 3,2-trans-enoyl-CoA isomerase: EHHADH; enoyl-CoA hydratase / long-chain 3-hydroxyacyl-CoA dehydrogenase: HADHA.
2-Methylbut-2-enoyl-CoA <=> (S)-2-Methylbutanoyl-CoA. (S)-2-Methylbutanoyl-CoA + Acceptor <=> 2-Methylbut-2-enoyl-CoA + Reduced acceptor (R03172, EC 1.3.8.1, 1.3.8.5, 1.3.8.7). Catalysed by butyryl-CoA dehydrogenase: ACADS; acyl-CoA dehydrogenase: ACADM; short-chain 2-methylacyl-CoA dehydrogenase: ACADSB.
2-Aminoethylphosphonate <=> CMP-2-aminoethylphosphonate. CTP + 2-Aminoethylphosphonate <=> Diphosphate + CMP-2-aminoethylphosphonate (R04247, EC 2.7.7.14). Catalysed by ethanolamine-phosphate cytidylyltransferase: PCYT2.
CMP-2-aminoethylphosphonate <=> Diacylglyceryl-2-aminoethylphosphonate. CMP-2-aminoethylphosphonate + 1,2-Diacyl-sn-glycerol <=> CMP + Diacylglyceryl-2-aminoethylphosphonate (R04920, EC 2.7.8.1). Catalysed by ethanolaminephosphotransferase: SELENOI; choline/ethanolamine phosphotransferase: CEPT1.
trans-3-Hydroxy-L-proline <=> 1-Pyrroline-2-carboxylate. trans-3-Hydroxy-L-proline <=> 1-Pyrroline-2-carboxylate + H2O (R04374, EC 4.2.1.77). Catalysed by trans-L-3-hydroxyproline dehydratase: L3HYPDH (102251331).
1-(1-Alkenyl)-sn-glycero-3-phosphoethanolamine <=> O-1-Alk-1-enyl-2-acyl-sn-glycero-3-phosphoethanolamine. Acyl-CoA + 1-(1-Alkenyl)-sn-glycero-3-phosphoethanolamine <=> CoA + O-1-Alk-1-enyl-2-acyl-sn-glycero-3-phosphoethanolamine (R04413, EC 2.3.1.121). Catalysed by lysophospholipid acyltransferase: LPCAT4.
O-1-Alk-1-enyl-2-acyl-sn-glycero-3-phosphoethanolamine <=> 1-Alkyl-2-acylglycerophosphoethanolamine. 1-Alkyl-2-acylglycerophosphoethanolamine + 2 Ferrocytochrome b5 + Oxygen + 2 H+ <=> O-1-Alk-1-enyl-2-acyl-sn-glycero-3-phosphoethanolamine + 2 Ferricytochrome b5 + 2 H2O (R04571, EC 1.14.19.77). Catalysed by plasmanylethanolamine desaturase: PEDS1 (102248038).
O-1-Alk-1-enyl-2-acyl-sn-glycero-3-phosphoethanolamine <=> 1-Alkenyl-2-acylglycerol. O-1-Alk-1-enyl-2-acyl-sn-glycero-3-phosphoethanolamine + CMP <=> 1-Alkenyl-2-acylglycerol + CDP-ethanolamine (R07384, EC 2.7.8.1). Catalysed by ethanolaminephosphotransferase: SELENOI; choline/ethanolamine phosphotransferase: CEPT1.
O-1-Alk-1-enyl-2-acyl-sn-glycero-3-phosphoethanolamine <=> 2-Acyl-1-(1-alkenyl)-sn-glycero-3-phosphate. O-1-Alk-1-enyl-2-acyl-sn-glycero-3-phosphoethanolamine + H2O <=> 2-Acyl-1-(1-alkenyl)-sn-glycero-3-phosphate + Ethanolamine (R07385, EC 3.1.4.4). Catalysed by phospholipase D1/2: PLD1, PLD2; phospholipase D3/4: PLD3, PLD4.
Phosphatidylinositol-3,4,5-trisphosphate <=> 1-Phosphatidyl-D-myo-inositol 4,5-bisphosphate. Phosphatidylinositol-3,4,5-trisphosphate + H2O <=> 1-Phosphatidyl-D-myo-inositol 4,5-bisphosphate + Orthophosphate (R04513, EC 3.1.3.67). Catalysed by phosphatidylinositol-3,4,5-trisphosphate 3-phosphatase and dual-specificity protein phosphatase PTEN: PTEN.
Phosphatidylinositol-3,4,5-trisphosphate <=> 1-Phosphatidyl-D-myo-inositol 4,5-bisphosphate. ATP + 1-Phosphatidyl-D-myo-inositol 4,5-bisphosphate <=> ADP + Phosphatidylinositol-3,4,5-trisphosphate (R04545, EC 2.7.1.153). Catalysed by phosphatidylinositol-4,5-bisphosphate 3-kinase catalytic subunit alpha/beta/delta: PIK3CA (102239669), PIK3CD (102252921), PIK3CB (102260487); phosphatidylinositol-4,5-bisphosphate 3-kinase catalytic subunit gamma: PIK3CG (102241723).
D-Galactosyl-N-acetyl-D-galactosaminyl-(N-acetylneuraminyl)-D-galactosyl-D-glucosylceramide <=> N-Acetyl-D-galactosaminyl-(N-acetylneuraminyl)-D-galactosyl-D-glucosylceramide. D-Galactosyl-N-acetyl-D-galactosaminyl-(N-acetylneuraminyl)-D-galactosyl-D-glucosylceramide + H2O <=> N-Acetyl-D-galactosaminyl-(N-acetylneuraminyl)-D-galactosyl-D-glucosylceramide + D-Galactose (R04633, EC 3.2.1.23). Catalysed by beta-galactosidase: GLB1.
N-Acetyl-D-galactosaminyl-(N-acetylneuraminyl)-D-galactosyl-D-glucosylceramide <=> GM3. N-Acetyl-D-galactosaminyl-(N-acetylneuraminyl)-D-galactosyl-D-glucosylceramide + H2O <=> GM3 + N-Acetyl-D-galactosamine (R04586, EC 3.2.1.52). Catalysed by hexosaminidase: HEXB, HEXA.
GM3 <=> Lactosylceramide. Lactosylceramide + N-Acetylneuraminate <=> GM3 + H2O (R03491, EC 3.2.1.18). Catalysed by sialidase-1: NEU1; sialidase-2/3/4: NEU3, NEU2, NEU4.
17alpha,21-Dihydroxy-5beta-pregnane-3,11,20-trione <=> Cortisone. 17alpha,21-Dihydroxy-5beta-pregnane-3,11,20-trione + NADP+ <=> Cortisone + NADPH + H+ (R02893, EC 1.3.1.3). Catalysed by 3-oxo-5-beta-steroid 4-dehydrogenase: AKR1D1, 102246475.
Dihydrocortisol <=> Cortisol. Dihydrocortisol + NADP+ <=> Cortisol + NADPH + H+ (R02841, EC 1.3.1.3). Catalysed by 3-oxo-5-beta-steroid 4-dehydrogenase: AKR1D1, 102246475.
21-Deoxycortisol <=> 11beta-Hydroxyprogesterone. 21-Deoxycortisol + [Oxidized NADPH---hemoprotein reductase] + H2O <=> 11beta-Hydroxyprogesterone + [Reduced NADPH---hemoprotein reductase] + Oxygen (R04852, EC 1.14.14.19). Catalysed by steroid 17alpha-monooxygenase / 17alpha-hydroxyprogesterone deacetylase: 102259343.
5-Hydroxyindoleacetaldehyde <=> 5-Hydroxyindoleacetate. 5-Hydroxyindoleacetaldehyde + NAD+ + H2O <=> 5-Hydroxyindoleacetate + H+ + NADH (R04903, EC 1.2.1.3). Catalysed by aldehyde dehydrogenase (NAD+): ALDH16A1, ALDH1B1, ALDH2, ALDH3A2; aldehyde dehydrogenase family 9 member A1: ALDH9A1; aldehyde dehydrogenase family 7 member A1: ALDH7A1.
5-Hydroxyindoleacetaldehyde <=> 5-Hydroxyindoleacetate. 5-Hydroxyindoleacetaldehyde + Oxygen + H2O <=> 5-Hydroxyindoleacetate + Hydrogen peroxide (R04904, EC 1.2.3.1). Catalysed by aldehyde oxidase: 102249846, AOX1.
5-Hydroxykynurenamine <=> 4,6-Dihydroxyquinoline. 5-Hydroxykynurenamine + H2O + Oxygen <=> 4,6-Dihydroxyquinoline + Ammonia + Hydrogen peroxide + H2O (R04908, EC 1.4.3.4). Catalysed by monoamine oxidase: MAOA, MAOB.
5-Hydroxykynurenamine <=> 5-Hydroxykynurenine. 5-Hydroxykynurenamine + CO2 <=> 5-Hydroxykynurenine (R04909, EC 4.1.1.28). Catalysed by aromatic-L-amino-acid/L-tryptophan decarboxylase: DDC.
Se-Methyl-L-selenocysteine <=> Methaneselenol. Se-Methyl-L-selenocysteine + H2O <=> Pyruvate + Ammonia + Methaneselenol (R09366, EC 4.4.1.1, 4.4.1.13). Catalysed by kynurenine---oxoglutarate transaminase / cysteine-S-conjugate beta-lyase / glutamine---phenylpyruvate transaminase: KYAT1, KYAT3; cystathionine gamma-lyase: CTH.
L-Selenocystathionine <=> Selenohomocysteine. L-Selenocystathionine + H2O <=> Selenohomocysteine + Ammonia + Pyruvate (R04941, EC 4.4.1.13). Catalysed by kynurenine---oxoglutarate transaminase / cysteine-S-conjugate beta-lyase / glutamine---phenylpyruvate transaminase: KYAT1, KYAT3.
Selenohomocysteine <=> L-Selenomethionine. Selenohomocysteine + 5-Methyltetrahydropteroyltri-L-glutamate <=> L-Selenomethionine + Tetrahydropteroyltri-L-glutamate (R09365, EC 2.1.1.13). Catalysed by 5-methyltetrahydrofolate--homocysteine methyltransferase: MTR.
L-Selenomethionine <=> Methaneselenol. L-Selenomethionine + H2O <=> Methaneselenol + Ammonia + 2-Oxobutanoate (R04770, EC 4.4.1.1). Catalysed by cystathionine gamma-lyase: CTH.
L-Selenomethionine <=> Selenomethionyl-tRNA(Met). ATP + L-Selenomethionine + tRNA(Met) <=> AMP + Diphosphate + Selenomethionyl-tRNA(Met) (R04773, EC 6.1.1.10). Catalysed by methionyl-tRNA synthetase: MARS1 (102255737), MARS2 (102260641).
D-Urobilinogen <=> Bilirubin beta-diglucuronide. Bilirubin beta-diglucuronide + 2 H2O + 3 Reduced acceptor <=> D-Urobilinogen + 2 D-Glucuronate + 3 Acceptor (R04979, EC 3.2.1.31). Catalysed by beta-glucuronidase: GUSB.
GA1 <=> GA2. GA1 + H2O <=> GA2 + D-Galactose (R05112, EC 3.2.1.23). Catalysed by beta-galactosidase: GLB1.
GA2 <=> Lactosylceramide. GA2 + H2O <=> Lactosylceramide + N-Acetyl-D-galactosamine (R03492, EC 3.2.1.52). Catalysed by hexosaminidase: HEXB, HEXA.
trans-3-Chloroacrylic acid <=> trans-3-Chloroallyl aldehyde. trans-3-Chloroallyl aldehyde + H2O <=> trans-3-Chloroacrylic acid + 2 H+ (R05237, EC 1.2.1.3). Catalysed by aldehyde dehydrogenase (NAD+): ALDH16A1, ALDH1B1, ALDH2, ALDH3A2.
trans-3-Chloroallyl aldehyde <=> trans-3-Chloro-2-propene-1-ol. trans-3-Chloro-2-propene-1-ol + NAD+ <=> trans-3-Chloroallyl aldehyde + NADH + H+ (R05233, EC 1.1.1.1). Catalysed by S-(hydroxymethyl)glutathione dehydrogenase / alcohol dehydrogenase: ADH5.
cis-3-Chloroacrylic acid <=> cis-3-Chloroallyl aldehyde. cis-3-Chloroallyl aldehyde + H2O <=> cis-3-Chloroacrylic acid + 2 H+ (R05238, EC 1.2.1.3). Catalysed by aldehyde dehydrogenase (NAD+): ALDH16A1, ALDH1B1, ALDH2, ALDH3A2.
cis-3-Chloroallyl aldehyde <=> cis-3-Chloro-2-propene-1-ol. cis-3-Chloro-2-propene-1-ol + NAD+ <=> cis-3-Chloroallyl aldehyde + NADH + H+ (R05234, EC 1.1.1.1). Catalysed by S-(hydroxymethyl)glutathione dehydrogenase / alcohol dehydrogenase: ADH5.
Chloroacetic acid <=> Chloroacetaldehyde. Chloroacetaldehyde + NAD+ + H2O <=> Chloroacetic acid + NADH + H+ (R05286, EC 1.2.1.3). Catalysed by aldehyde dehydrogenase (NAD+): ALDH16A1, ALDH1B1, ALDH2, ALDH3A2.
cis-2-Chloro-4-carboxymethylenebut-2-en-1,4-olide <=> 2-Chloromaleylacetate. cis-2-Chloro-4-carboxymethylenebut-2-en-1,4-olide + H2O <=> 2-Chloromaleylacetate (R05511, EC 3.1.1.45). Catalysed by carboxymethylenebutenolidase: CMBL.
Reduced riboflavin <=> Riboflavin. Reduced riboflavin + NADP+ <=> Riboflavin + NADPH + H+ (R05707, EC 1.5.1.30). Catalysed by biliverdin reductase / flavin reductase: BLVRB.
1-Phosphatidyl-1D-myo-inositol 3,5-bisphosphate <=> 1-Phosphatidyl-1D-myo-inositol 3-phosphate. ATP + 1-Phosphatidyl-1D-myo-inositol 3-phosphate <=> ADP + 1-Phosphatidyl-1D-myo-inositol 3,5-bisphosphate (R05802, EC 2.7.1.150). Catalysed by 1-phosphatidylinositol-3-phosphate 5-kinase: PIKFYVE (102241986).
Sialyl-Tn antigen <=> Tn antigen. CMP-N-acetylneuraminate + Tn antigen <=> CMP + Sialyl-Tn antigen (R05911, EC 2.4.3.3). Catalysed by alpha-N-acetylgalactosaminide alpha-2,6-sialyltransferase (sialyltransferase 7A): ST6GALNAC1.
GT1aalpha <=> GD1a. CMP-N-acetylneuraminate + GD1a <=> CMP + GT1aalpha (R05945). Catalysed by N-acetylgalactosaminide alpha-2,6-sialyltransferase (sialyltransferase 7F): ST6GALNAC6 (102261728).
GQ1balpha <=> GT1b. CMP-N-acetylneuraminate + GT1b <=> CMP + GQ1balpha (R05951). Catalysed by N-acetylgalactosaminide alpha-2,6-sialyltransferase (sialyltransferase 7F): ST6GALNAC6.
GD1a <=> GM1b. CMP-N-acetylneuraminate + GM1b <=> CMP + GD1a (R05959, EC 2.4.3.7). Catalysed by N-acetylgalactosaminide alpha-2,6-sialyltransferase (sialyltransferase 7C): ST6GALNAC3; N-acetylgalactosaminide alpha-2,6-sialyltransferase (sialyltransferase 7D): ST6GALNAC4; N-acetylgalactosaminide alpha-2,6-sialyltransferase (sialyltransferase 7E): ST6GALNAC5 (102239105); N-acetylgalactosaminide alpha-2,6-sialyltransferase (sialyltransferase 7F): ST6GALNAC6.
Forssman antigen <=> Globoside. UDP-N-acetyl-D-galactosamine + Globoside <=> UDP + Forssman antigen (R05965, EC 2.4.1.88). Catalysed by globoside alpha-N-acetylgalactosaminyltransferase: GBGT1.
Forssman antigen <=> Globoside. H2O + Forssman antigen <=> N-Acetyl-D-galactosamine + Globoside (R05966, EC 3.2.1.49). Catalysed by alpha-N-acetylgalactosaminidase: NAGA (102258282).
Globo-H <=> Galactosylgloboside. GDP-L-fucose + Galactosylgloboside <=> GDP + Globo-H (R05968, EC 2.4.1.69). Catalysed by galactoside 2-L-fucosyltransferase 1/2: FUT1, FUT2.
Sialyl-3-paragloboside <=> IV3NeuAc,III3Fuc-nLc4Cer. GDP-L-fucose + Sialyl-3-paragloboside <=> GDP + IV3NeuAc,III3Fuc-nLc4Cer (R06075, EC 2.4.1.65, 2.4.1.-). Catalysed by galactoside 3(4)-fucosyltransferase 3: FUT3; galactoside alpha-1,3-fucosyltransferase 4: FUT4.
Fuc-Lc4Cer <=> Lc4Cer. GDP-L-fucose + Lc4Cer <=> GDP + Fuc-Lc4Cer (R06155, EC 2.4.1.65). Catalysed by galactoside 3(4)-fucosyltransferase 3: FUT3.
Type IA glycolipid <=> ALeb glycolipid. GDP-L-fucose + Type IA glycolipid <=> GDP + ALeb glycolipid (R06162, EC 2.4.1.65). Catalysed by galactoside 3(4)-fucosyltransferase 3: FUT3.
Type IA glycolipid <=> IV2Fuc-Lc4Cer. UDP-N-acetyl-D-galactosamine + IV2Fuc-Lc4Cer <=> UDP + Type IA glycolipid (R06167, EC 2.4.1.40). Catalysed by histo-blood group ABO system transferase: ABO, 102250048.
Type II A antigen <=> IV2Fuc-nLc4Cer. UDP-N-acetyl-D-galactosamine + IV2Fuc-nLc4Cer <=> UDP + Type II A antigen (R06187, EC 2.4.1.40). Catalysed by histo-blood group ABO system transferase: ABO, 102250048.
Gal-TypeIIA glycolipid <=> Type IIIH glycolipid. GDP-L-fucose + Gal-TypeIIA glycolipid <=> GDP + Type IIIH glycolipid (R06031, EC 2.4.1.69). Catalysed by galactoside 2-L-fucosyltransferase 1/2: FUT1, FUT2.
Type IIIH glycolipid <=> Type IIIA glycolipid. UDP-N-acetyl-D-galactosamine + Type IIIH glycolipid <=> UDP + Type IIIA glycolipid (R06197, EC 2.4.1.40). Catalysed by histo-blood group ABO system transferase: ABO, 102250048.
20-HETE <=> Arachidonate. Arachidonate + [Reduced NADPH---hemoprotein reductase] + Oxygen <=> 20-HETE + [Oxidized NADPH---hemoprotein reductase] + H2O (R07041, EC 1.14.14.80). Catalysed by long-chain fatty acid omega-monooxygenase: 102241360; long-chain fatty acid omega-monooxygenase: 102261051, 102262344.
11H-14,15-EETA <=> 15(S)-HPETE. 15(S)-HPETE <=> 11H-14,15-EETA (R07043, EC 1.14.14.1). Catalysed by cytochrome P450 family 2 subfamily C: 102259201, 102262062; cytochrome P450 family 2 subfamily J: 102259820.
15(S)-HPETE <=> Arachidonate. Arachidonate + Oxygen <=> 15(S)-HPETE (R01593, EC 1.13.11.33). Catalysed by arachidonate 15-lipoxygenase: 102240358.
15(S)-HPETE <=> (15S)-15-Hydroxy-5,8,11-cis-13-trans-eicosatetraenoate. 2 Glutathione + 15(S)-HPETE <=> Glutathione disulfide + (15S)-15-Hydroxy-5,8,11-cis-13-trans-eicosatetraenoate + H2O (R07035, EC 1.11.1.12). Catalysed by phospholipid-hydroperoxide glutathione peroxidase: 102247160, GPX4.
15(S)-HPETE <=> 15H-11,12-EETA (R07042, EC 1.14.14.1). Catalysed by cytochrome P450 family 2 subfamily C: 102259201, 102262062; cytochrome P450 family 2 subfamily J: 102259820.
15H-11,12-EETA <=> 11,12,15-THETA. 15H-11,12-EETA + H2O <=> 11,12,15-THETA (R07044, EC 1.14.14.1). Catalysed by cytochrome P450 family 2 subfamily J: 102259820.
11H-14,15-EETA <=> 11,14,15-THETA. 11H-14,15-EETA + H2O <=> 11,14,15-THETA (R07045, EC 1.14.14.1). Catalysed by cytochrome P450 family 2 subfamily J: 102259820.
19(S)-HETE <=> Arachidonate. Arachidonate + [Reduced NADPH---hemoprotein reductase] + Oxygen <=> 19(S)-HETE + [Oxidized NADPH---hemoprotein reductase] + H2O (R07046, EC 1.14.14.1, 1.14.14.80, 1.14.14.-). Catalysed by cytochrome P450 family 2 subfamily E1: 102260262; cytochrome P450 family 2 subfamily J: 102259820; long-chain fatty acid omega-monooxygenase: 102241360; long-chain fatty acid omega-monooxygenase: 102261051, 102262344.
9(10)-EpOME <=> Linoleate. Linoleate + Oxygen + NADPH + H+ <=> 9(10)-EpOME + NADP+ + H2O (R07055, EC 1.14.14.1, 1.14.14.-). Catalysed by cytochrome P450 family 1 subfamily A2: 102262040; cytochrome P450 family 2 subfamily C: 102259201, 102262062; cytochrome P450 family 2 subfamily E1: 102260262; cytochrome P450 family 2 subfamily J: 102259820; cytochrome P450 family 3 subfamily A: 102263738.
